# Triacylglycerol Degradation TG(22:1(13Z)/18:3(9Z,12Z,15Z)/22:1(13Z)) (SMP0014136, PW015000)

Organism: Arabidopsis thaliana
Category: Metabolite Pathway / Metabolic

## Summary
In higher plants, the primary seed storage reserve is triacylglycerol rather than carbohydrates. Thus, triacylglycerol degradation is an important pathway from which plants obtain energy for growth. First, triacylglycerol lipase, an enzyme localized to the oil body (storage vacuole) membrane, catalyzes the conversion of a triglyceride into a 1,2-diglyceride. Second, the predicted enzyme diglyceride lipase (coloured orange in the image) is theorized to catalyze the conversion of a 1,2-diglyceride iinto a 2-acylglycerol. Third, a 2-acylglycerol is spontaneously converted into a 1-monoglyceride. Fourth, acylhydrolase catalyzes the conversion of a 1-monoglyceride into glycerol. Fifth, glycerol kinase catalyzes the conversion of glycerol into glycerol 3-phosphate. Sixth, glycerol-3-phosphate dehydrogenase (coloured dark green in the image), localized to the mitochondrial inner membrane, catalyzes the conversion of glycerol 3-phosphate into glycerone phosphate.

## Reactions and transport
1. Water + TG(22:1(13Z)/18:3(9Z,12Z,15Z)/22:1(13Z)) => Hydrogen Ion + Erucic acid + DG(22:1(13Z)/18:3(9Z,12Z,15Z)/0:0); enzyme: triacylglycerol lipase (SDP1); EC 3.1.1.3
2. Water + DG(22:1(13Z)/18:3(9Z,12Z,15Z)/0:0) => MG(0:0/18:3(9Z,12Z,15Z)/0:0) + Hydrogen Ion + Erucic acid; enzyme: diglyceride lipase (?); EC 3.1.1.34/3.1.1.79
3. MG(0:0/18:3(9Z,12Z,15Z)/0:0) => MG(18:3(9Z,12Z,15Z)/0:0/0:0); spontaneous
4. Water + MG(18:3(9Z,12Z,15Z)/0:0/0:0) => Glycerol + Alpha-Linolenic acid + Hydrogen Ion; enzyme: acylhydrolase (DSEL); EC 3.1.1.23
5. Glycerol + Adenosine triphosphate <=> Adenosine diphosphate + Hydrogen Ion + Glycerol 3-phosphate; enzyme: glycerol kinase (NHO1); EC 2.7.1.30
6. Transport: Glycerol 3-phosphate [Cytosol] => Glycerol 3-phosphate [Mitochondrial Inner Membrane]; transporter: glycerol 3-phosphate transporter (?)
7. Glycerol 3-phosphate + an electron-transfer quinone => Glycerone phosphate + electron-transfer quinol; enzyme: glycerol-3-phosphate dehydrogenase (SDP6); EC 1.1.5.3

## Linked pathways
diacylglycerol and triacylglycerol biosynthesis via TG(22:1(13Z)/18:3(9Z,12Z,15Z)/22:1(13Z))

## Proteins
glycerol kinase (NHO1, Q9M8L4); acylhydrolase (DSEL, O49523); glycerol 3-phosphate transporter (?, Z0Z000); glycerol-3-phosphate dehydrogenase (SDP6, Q9SS48); diglyceride lipase (?, Z0Z000); triacylglycerol lipase (SDP1, Q9LZA6)

## Metabolites
Adenosine diphosphate; Adenosine triphosphate; Alpha-Linolenic acid; DG(22:1(13Z)/18:3(9Z,12Z,15Z)/0:0); Erucic acid; Glycerol; Glycerol 3-phosphate; Glycerone phosphate; Hydrogen Ion; MG(0:0/18:3(9Z,12Z,15Z)/0:0); MG(18:3(9Z,12Z,15Z)/0:0/0:0); TG(22:1(13Z)/18:3(9Z,12Z,15Z)/22:1(13Z)); Water; an electron-transfer quinone; electron-transfer quinol

## References
PMID 22303259, PMID 21477884, PMID 14756771, PMID 12586344, PMID 11130712, PMID 27862469, PMID 11130713